Transport, periplasmatic in Salmonella enterica subsp enterica serovar Enteritidis str SE10 (part 1 of 2)
Subsystem of AGORA2 Salmonella enterica subsp enterica serovar Enteritidis str SE10, a genome-scale metabolic model of Salmonella enterica subsp enterica serovar Enteritidis str SE10, version 2.01. It holds 419 reactions.

1. (S)-propane-1,2-diol diffusion extracellular to periplasm (12PPD_Stex)
   (S)-propane-1,2-diol [extracellular space] <=> (S)-propane-1,2-diol [periplasm]

2. S-Propane-1,2-diol facilitated transport, periplasmatic (12PPDtpp)
   (S)-propane-1,2-diol [periplasm] <=> (S)-propane-1,2-diol [cytosol]

3. 1,5-Diaminopentane diffusion extracellular to periplasm (15DAPtex)
   1,5-Diaminopentane [extracellular space] <=> 1,5-Diaminopentane [periplasm]

4. Lysine/Cadaverine antiporter, periplasmatic (CADVtpp)
   1,5-Diaminopentane [cytosol] + H+ [periplasm] + L-lysine [periplasm] <=> 1,5-Diaminopentane [periplasm] + H+ [cytosol] + L-lysine [cytosol]

5. L-lysine reversible transport via proton symport, periplasmatic (LYSt2rpp)
   H+ [periplasm] + L-lysine [periplasm] <=> H+ [cytosol] + L-lysine [cytosol]

6. L-lysine transport out via proton antiport (cytoplasm to extracellular), periplasmatic (LYSt3pp)
   H+ [periplasm] + L-lysine [cytosol] => H+ [cytosol] + L-lysine [periplasm]

7. L-lysine diffusion extracellular to periplasm (LYS_Ltex)
   L-lysine [extracellular space] <=> L-lysine [periplasm]

8. 1,5-Diaminopentane (cadaverine) export, periplasmatic (15DAPtpp)
   1,5-Diaminopentane [cytosol] => 1,5-Diaminopentane [periplasm]

9. 2-Dehydro-3-deoxy-D-gluconate diffusion extracellular to periplasm (2DDGLCNtex)
   2-Dehydro-3-deoxy-D-gluconate [extracellular space] <=> 2-Dehydro-3-deoxy-D-gluconate [periplasm]

10. 2-dehydro-3-deoxy-D-gluconate transport via proton symport, reversible, periplasmatic (DDGLCNt2rpp)
   2-Dehydro-3-deoxy-D-gluconate [periplasm] + H+ [periplasm] <=> 2-Dehydro-3-deoxy-D-gluconate [cytosol] + H+ [cytosol]

11. 2-Demethylmenaquinone 8 diffusion extracellular to periplasm (2DMMQ8tex)
   2-Demethylmenaquinone 8 [extracellular space] <=> 2-Demethylmenaquinone 8 [periplasm]

12. 2-Demethylmenaquinone 8 uptake via ABC transporter, periplasmatic (2DMMQ8abcpp)
   2-Demethylmenaquinone 8 [periplasm] + ATP [cytosol] + H2O [cytosol] => 2-Demethylmenaquinone 8 [cytosol] + ADP [cytosol] + H+ [cytosol] + phosphate [cytosol]

13. (3,4-dihydroxyphenyl)acetate diffusion extracellular to periplasm (34DHPHAtex)
   (3,4-dihydroxyphenyl)acetate [extracellular space] <=> (3,4-dihydroxyphenyl)acetate [periplasm]

14. (3,4-dihydroxyphenyl)acetate transport in via proton symport reversible, periplasmatic (34DHPHAt2rpp)
   (3,4-dihydroxyphenyl)acetate [periplasm] + H+ [periplasm] <=> (3,4-dihydroxyphenyl)acetate [cytosol] + H+ [cytosol]

15. L-dopa diffusion extracellular to periplasm (34DHPHEtex)
   L-dopa [extracellular space] <=> L-dopa [periplasm]

16. L-Dopa/Dopamine antiport, periplasmatic (DOPA34DHPHEtpp)
   L-dopa [periplasm] + Dopamine [cytosol] <=> L-dopa [cytosol] + Dopamine [periplasm]

17. Dopamine diffusion extracellular to periplasm (DOPAtex)
   Dopamine [extracellular space] <=> Dopamine [periplasm]

18. 3-Hydroxyphenylacetate diffusion extracellular to periplasm (3HPHACtex)
   3-Hydroxyphenylacetate [extracellular space] <=> 3-Hydroxyphenylacetate [periplasm]

19. 3-Hydroxyphenylacetate transport in via proton symport reversible, periplasmatic (33HPHACt2rpp)
   3-Hydroxyphenylacetate [periplasm] + H+ [periplasm] <=> 3-Hydroxyphenylacetate [cytosol] + H+ [cytosol]

20. 4-Aminobutanoate diffusion extracellular to periplasm (4ABUTtex)
   4-Aminobutanoate [extracellular space] <=> 4-Aminobutanoate [periplasm]

21. Transport of 4-Aminobutyrate  via Proton Symport, Reversible, periplasmatic (ABUTt2rpp)
   4-Aminobutanoate [periplasm] + H+ [periplasm] <=> 4-Aminobutanoate [cytosol] + H+ [cytosol]

22. (4-hydroxyphenyl)acetaldehyde diffusion extracellular to periplasm (4HOXPACDtex)
   (4-hydroxyphenyl)acetaldehyde [extracellular space] <=> (4-hydroxyphenyl)acetaldehyde [periplasm]

23. (4-hydroxyphenyl)acetaldehyde transport in via proton symport reversible, periplasmatic (4HOXPACDt2rpp)
   (4-hydroxyphenyl)acetaldehyde [periplasm] + H+ [periplasm] <=> (4-hydroxyphenyl)acetaldehyde [cytosol] + H+ [cytosol]

24. 5-aminosalicylic acid (Mesalamine) diffusion extracellular to periplasm (5ASAtex)
   5-Aminosalicylic Acid (Mesalamine) [extracellular space] <=> 5-Aminosalicylic Acid (Mesalamine) [periplasm]

25. 5-aminosalicylic acid permease, periplasmatic (5ASAppp)
   5-Aminosalicylic Acid (Mesalamine) [periplasm] <=> 5-Aminosalicylic Acid (Mesalamine) [cytosol]

26. 5-Fluorouracil diffusion extracellular to periplasm (5FURAtex)
   5-Fluorouracil [extracellular space] <=> 5-Fluorouracil [periplasm]

27. 5-Fluorouracil transport via Faciliated Diffusion, periplasmatic (5FURAtpp)
   5-Fluorouracil [periplasm] <=> 5-Fluorouracil [cytosol]

28. 7-Aminoclonazepam diffusion extracellular to periplasm (7A_CZPtex)
   7-Aminoclonazepam [extracellular space] <=> 7-Aminoclonazepam [periplasm]

29. N-Acetyl-5-Aminosalicylic Acid permease, periplasmatic (AC5ASAppp)
   N-Acetyl-5-Aminosalicylic Acid [cytosol] <=> N-Acetyl-5-Aminosalicylic Acid [periplasm]

30. N-Acetyl-5-Aminosalicylic Acid diffusion extracellular to periplasm (AC5ASAtex)
   N-Acetyl-5-Aminosalicylic Acid [extracellular space] <=> N-Acetyl-5-Aminosalicylic Acid [periplasm]

31. acetaldehyde diffusion extracellular to periplasm (ACALDtex)
   Acetaldehyde [extracellular space] <=> Acetaldehyde [periplasm]

32. Acetaldehyde Reversible Transport, periplasmatic (ACALDtpp)
   Acetaldehyde [periplasm] <=> Acetaldehyde [cytosol]

33. N-acetyl-D-glucosamine diffusion extracellular to periplasm (ACGAMtex)
   N-acetyl-D-glucosamine [extracellular space] <=> N-acetyl-D-glucosamine [periplasm]

34. N-acetylglucosamine transport via proton symport irreversible, periplasmatic (ACGAMt2pp)
   N-acetyl-D-glucosamine [periplasm] + H+ [periplasm] => N-acetyl-D-glucosamine [cytosol] + H+ [cytosol]

35. N-Acetyl-D-glucosamine transport via PEP:Pyr PTS, periplasmatic (ACGAptspp)
   N-acetyl-D-glucosamine [periplasm] + Phosphoenolpyruvate [cytosol] => N-acetyl-D-glucosamine 6-phosphate(2-) [cytosol] + Pyruvate [cytosol]

36. Transport of Pyruvate Reversible via Proton Symport, periplasmatic (PYRt2rpp)
   H+ [periplasm] + Pyruvate [periplasm] <=> H+ [cytosol] + Pyruvate [cytosol]

37. N-Acetylisoniazid permease, periplasmatic (ACISNZDppp)
   N-Acetylisoniazid [cytosol] <=> N-Acetylisoniazid [periplasm]

38. N-Acetylisoniazid diffusion extracellular to periplasm (ACISNZDtex)
   N-Acetylisoniazid [extracellular space] <=> N-Acetylisoniazid [periplasm]

39. N-acetylneuraminate diffusion extracellular to periplasm (ACNAMtex)
   N-acetylneuraminate [extracellular space] <=> N-acetylneuraminate [periplasm]

40. N-acetylneuraminic acid uptake via ABC transporter, periplasmatic (ACNAMabcpp)
   N-acetylneuraminate [periplasm] + ATP [cytosol] + H2O [cytosol] => N-acetylneuraminate [cytosol] + ADP [cytosol] + H+ [cytosol] + phosphate [cytosol]

41. acetate diffusion extracellular to periplasm (ACtex)
   Acetate [extracellular space] <=> Acetate [periplasm]

42. acetate transporter, periplasmatic (ACtrpp)
   Acetate [periplasm] <=> Acetate [cytosol]

43. Adenine diffusion extracellular to periplasm (ADEtex)
   Adenine [extracellular space] <=> Adenine [periplasm]

44. Adenosylcobalamin diffusion extracellular to periplasm (ADOCBLtex)
   Adenosylcobalamin [extracellular space] <=> Adenosylcobalamin [periplasm]

45. Adenosylcobalamin transport via ABC system, periplasmatic (ADOCBLabcpp)
   Adenosylcobalamin [periplasm] + ATP [cytosol] + H2O [cytosol] => Adenosylcobalamin [cytosol] + ADP [cytosol] + H+ [cytosol] + phosphate [cytosol]

46. Release of B12 by SIMPle Diffusion, periplasmatic (CBLTDepp)
   Adenosylcobalamin [cytosol] => Adenosylcobalamin [periplasm]

47. 2-Oxoglutarate diffusion extracellular to periplasm (AKGtex)
   2-Oxoglutarate [extracellular space] <=> 2-Oxoglutarate [periplasm]

48. 2-oxoglutarate reversible transport via symport, periplasmatic (AKGt2rpp)
   2-Oxoglutarate [periplasm] + H+ [periplasm] <=> 2-Oxoglutarate [cytosol] + H+ [cytosol]

49. L-alanyl-L-aspartate diffusion extracellular to periplasm (ALAASPtex)
   L-alanyl-L-aspartate [extracellular space] <=> L-alanyl-L-aspartate [periplasm]

50. L-alanyl-L-aspartate transport via ABC system, periplasmatic (ALAASPabcpp)
   L-alanyl-L-aspartate [periplasm] + ATP [cytosol] + H2O [cytosol] => ADP [cytosol] + L-alanyl-L-aspartate [cytosol] + H+ [cytosol] + phosphate [cytosol]

51. L-alanyl-L-glutamine diffusion extracellular to periplasm (ALAGLNtex)
   L-alanyl-L-glutamine [extracellular space] <=> L-alanyl-L-glutamine [periplasm]

52. L-alanyl-L-glutamine transport via ABC system, periplasmatic (ALAGLNabcpp)
   L-alanyl-L-glutamine [periplasm] + ATP [cytosol] + H2O [cytosol] => ADP [cytosol] + L-alanyl-L-glutamine [cytosol] + H+ [cytosol] + phosphate [cytosol]

53. L-alanyl-L-glutamate diffusion extracellular to periplasm (ALAGLUtex)
   L-alanyl-L-glutamate [extracellular space] <=> L-alanyl-L-glutamate [periplasm]

54. L-alanyl-L-glutamate transport via ABC system, periplasmatic (ALAGLUabcpp)
   L-alanyl-L-glutamate [periplasm] + ATP [cytosol] + H2O [cytosol] => ADP [cytosol] + L-alanyl-L-glutamate [cytosol] + H+ [cytosol] + phosphate [cytosol]

55. L-alanylglycine diffusion extracellular to periplasm (ALAGLYtex)
   L-alanylglycine [extracellular space] <=> L-alanylglycine [periplasm]

56. L-alanylglycine transport via ABC system, periplasmatic (ALAGLYabcpp)
   L-alanylglycine [periplasm] + ATP [cytosol] + H2O [cytosol] => ADP [cytosol] + L-alanylglycine [cytosol] + H+ [cytosol] + phosphate [cytosol]

57. L-alanyl-L-histidine diffusion extracellular to periplasm (ALAHIStex)
   L-alanyl-L-histidine [extracellular space] <=> L-alanyl-L-histidine [periplasm]

58. L-alanyl-L-histidine transport via ABC system, periplasmatic (ALAHISabcpp)
   L-alanyl-L-histidine [periplasm] + ATP [cytosol] + H2O [cytosol] => ADP [cytosol] + L-alanyl-L-histidine [cytosol] + H+ [cytosol] + phosphate [cytosol]

59. L-alanyl-L-leucine diffusion extracellular to periplasm (ALALEUtex)
   L-alanyl-L-leucine [extracellular space] <=> L-alanyl-L-leucine [periplasm]

60. L-alanyl-L-leucine transport via ABC system, periplasmatic (ALALEUabcpp)
   L-alanyl-L-leucine [periplasm] + ATP [cytosol] + H2O [cytosol] => ADP [cytosol] + L-alanyl-L-leucine [cytosol] + H+ [cytosol] + phosphate [cytosol]

61. L-alanyl-L-threonine diffusion extracellular to periplasm (ALATHRtex)
   L-alanyl-L-threonine [extracellular space] <=> L-alanyl-L-threonine [periplasm]

62. L-alanyl-L-threonine transport via ABC system, periplasmatic (ALATHRabcpp)
   L-alanyl-L-threonine [periplasm] + ATP [cytosol] + H2O [cytosol] => ADP [cytosol] + L-alanyl-L-threonine [cytosol] + H+ [cytosol] + phosphate [cytosol]

63. D-alanine diffusion extracellular to periplasm (ALA_Dtex)
   D-alanine [extracellular space] <=> D-alanine [periplasm]

64. D-Alanine Transport via Proton Symport, periplasmatic (DALAt2rpp)
   D-alanine [periplasm] + H+ [periplasm] <=> D-alanine [cytosol] + H+ [cytosol]

65. L-alanine diffusion extracellular to periplasm (ALA_Ltex)
   L-alanine [extracellular space] <=> L-alanine [periplasm]

66. Transport of Alanine via Pat4, periplasmatic (ALAPAT4tepp)
   L-alanine [periplasm] <=> L-alanine [cytosol]

67. L-alanine transport in via proton symport, periplasmatic (ALAt2pp)
   L-alanine [periplasm] + H+ [periplasm] => L-alanine [cytosol] + H+ [cytosol]

68. Allantoin diffusion extracellular to periplasm (ALLTNtex)
   Allantoin [extracellular space] <=> Allantoin [periplasm]

69. Allatoin transport in via proton symport, periplasmatic (ALLTNt2rpp)
   Allantoin [periplasm] + H+ [periplasm] <=> Allantoin [cytosol] + H+ [cytosol]

70. 7-Amino Nitrozepam diffusion extracellular to periplasm (ANZPtex)
   7-Amino Nitrozepam [extracellular space] <=> 7-Amino Nitrozepam [periplasm]

71. Arabinotriose diffusion extracellular to periplasm (ARABTTRtex)
   Arabinotriose [extracellular space] <=> Arabinotriose [periplasm]

72. D-Arabinose diffusion extracellular to periplasm (ARAB_Dtex)
   D-Arabinose [extracellular space] <=> D-Arabinose [periplasm]

73. D-Arabinose transport via proton symport, periplasmatic (ARABDt2pp)
   D-Arabinose [periplasm] + H+ [periplasm] <=> D-Arabinose [cytosol] + H+ [cytosol]

74. L-arabinose diffusion extracellular to periplasm (ARAB_Ltex)
   L-arabinose [extracellular space] <=> L-arabinose [periplasm]

75. L-arabinose transport via ABC system, periplasmatic (ARBabcpp), EC 3.6.3.17
   L-arabinose [periplasm] + ATP [cytosol] + H2O [cytosol] => ADP [cytosol] + L-arabinose [cytosol] + H+ [cytosol] + phosphate [cytosol]

76. Arbutin diffusion extracellular to periplasm (ARBTtex)
   Arbutin [extracellular space] <=> Arbutin [periplasm]

77. arbutin transport via PEP:Pyr PTS, periplasmatic (ARBTptspp)
   Arbutin [periplasm] + Phosphoenolpyruvate [cytosol] => Arbutin 6-phosphate [cytosol] + Pyruvate [cytosol]

78. L-arginine diffusion extracellular to periplasm (ARG_Ltex)
   L-arginine [extracellular space] <=> L-arginine [periplasm]

79. Y+Lat2 Utilized Transport, periplasmatic (r1667pp)
   L-arginine [periplasm] + Ornithine [cytosol] <=> L-arginine [cytosol] + Ornithine [periplasm]

80. ornithine transport via ABC system, periplasmatic (ORNabcpp), EC 3.6.3.21
   ATP [cytosol] + H2O [cytosol] + Ornithine [periplasm] => ADP [cytosol] + H+ [cytosol] + Ornithine [cytosol] + phosphate [cytosol]

81. orntithine reversible transport in via proton symport, periplasmatic (ORNt2rpp)
   H+ [periplasm] + Ornithine [periplasm] <=> H+ [cytosol] + Ornithine [cytosol]

82. putrescine/ornithine antiporter, periplasmatic (PTRCORNt7pp)
   Ornithine [cytosol] + Putrescine [periplasm] <=> Ornithine [periplasm] + Putrescine [cytosol]

83. Ornithine diffusion extracellular to periplasm (ORNtex)
   Ornithine [extracellular space] <=> Ornithine [periplasm]

84. L-aspartate diffusion extracellular to periplasm (ASP_Ltex)
   L-aspartate [extracellular space] <=> L-aspartate [periplasm]

85. L-aspartate transport via ABC system, periplasmatic (ASPabcpp), EC 3.6.3.21
   L-aspartate [periplasm] + ATP [cytosol] + H2O [cytosol] => ADP [cytosol] + L-aspartate [cytosol] + H+ [cytosol] + phosphate [cytosol]

86. Aspartate transport via proton symport (2 H) irreversible, periplasmatic (ASPt2_2ipp)
   L-aspartate [periplasm] + 2 H+ [periplasm] => L-aspartate [cytosol] + 2 H+ [cytosol]

87. L-asparate transport via proton symport (3 H), periplasmatic (ASPt2_3pp)
   L-aspartate [periplasm] + 3 H+ [periplasm] => L-aspartate [cytosol] + 3 H+ [cytosol]

88. (R)-3-hydroxybutyrate diffusion extracellular to periplasm (BHBtex)
   (R)-3-hydroxybutyrate [extracellular space] <=> (R)-3-hydroxybutyrate [periplasm]

89. Transport of (R)-3-hydroxybutanoate [extraorganism-cytosol](passive), periplasmatic (BHBtppp)
   (R)-3-hydroxybutyrate [periplasm] <=> (R)-3-hydroxybutyrate [cytosol]

90. Benzamide transport via proton symport, periplasm (BZAMt2rpp)
   Benzamide [periplasm] + H+ [periplasm] <=> Benzamide [cytosol] + H+ [cytosol]

91. beta-glucuronidase reaction product export Benzoate, periplasmatic (BZtepp)
   benzoate [cytosol] => benzoate [periplasm]

92. benzoate diffusion extracellular to periplasm (BZtex)
   benzoate [extracellular space] <=> benzoate [periplasm]

93. chenodeoxycholate diffusion extracellular to periplasm (C02528tex)
   chenodeoxycholate [extracellular space] <=> chenodeoxycholate [periplasm]

94. calcium(2+) diffusion extracellular to periplasm (CA2tex), EC 3.6.3.8
   calcium(2+) [extracellular space] <=> calcium(2+) [periplasm]

95. Calcium transport via proton antiport, irreversible, periplasmatic (CAt4ipp)
   calcium(2+) [periplasm] + H+ [cytosol] => calcium(2+) [cytosol] + H+ [periplasm]

96. Cob(I)alamin diffusion extracellular to periplasm (CBL1tex)
   Cob(I)alamin [extracellular space] <=> Cob(I)alamin [periplasm]

97. Cob(1)alamin transport via ABC system, periplasmatic (CBL1abcpp), EC 3.6.3.33
   ATP [cytosol] + Cob(I)alamin [periplasm] + H2O [cytosol] => ADP [cytosol] + Cob(I)alamin [cytosol] + H+ [cytosol] + phosphate [cytosol]

98. Cobalamin secretion, periplasmatic (CBl1tepp)
   Cob(I)alamin [cytosol] => Cob(I)alamin [periplasm]

99. Cob(II)alamin diffusion extracellular to periplasm (CBL2tex)
   Cob(II)alamin [extracellular space] <=> Cob(II)alamin [periplasm]

100. Cob(II)alamin transport via ABC system, periplasmatic (CBL2abcpp)
   ATP [cytosol] + Cob(II)alamin [periplasm] + H2O [cytosol] => ADP [cytosol] + Cob(II)alamin [cytosol] + H+ [cytosol] + phosphate [cytosol]

101. cadmium transport out via ABC system, periplasmatic (CD2abc1pp)
   ATP [cytosol] + Cadmium [cytosol] + H2O [cytosol] => ADP [cytosol] + Cadmium [periplasm] + H+ [cytosol] + phosphate [cytosol]

102. Cadmium diffusion extracellular to periplasm (CD2tex)
   Cadmium [extracellular space] <=> Cadmium [periplasm]

103. L-cysteinylglycine diffusion extracellular to periplasm (CGLYtex)
   L-cysteinylglycine [extracellular space] <=> L-cysteinylglycine [periplasm]

104. L-cysteinylglycine transport via ABC system, periplasmatic (CGLYabcpp)
   ATP [cytosol] + L-cysteinylglycine [periplasm] + H2O [cytosol] => ADP [cytosol] + L-cysteinylglycine [cytosol] + H+ [cytosol] + phosphate [cytosol]

105. Chloramphenicol diffusion extracellular to periplasm (CHLPHNCLtex)
   Chloramphenicol [extracellular space] <=> Chloramphenicol [periplasm]

106. Cholate diffusion extracellular to periplasm (CHOLATEtex)
   Cholate [extracellular space] <=> Cholate [periplasm]

107. Citrate diffusion extracellular to periplasm (CITtex)
   Citrate [extracellular space] <=> Citrate [periplasm]

108. citrate transport in via proton symport, periplasmatic (CITt2pp)
   Citrate [periplasm] + H+ [periplasm] => Citrate [cytosol] + H+ [cytosol]

109. Citrate transport via succinate antiport, periplasmatic (CITt7pp)
   Citrate [periplasm] + Succinate [cytosol] <=> Citrate [cytosol] + Succinate [periplasm]

110. succinate transport via proton symport (2 H), periplasmatic (SUCCt2_2pp)
   2 H+ [periplasm] + Succinate [periplasm] => 2 H+ [cytosol] + Succinate [cytosol]

111. Succinate transport via diffusion, periplasmatic (SUCCtpp)
   Succinate [cytosol] <=> Succinate [periplasm]

112. Succintate transport via proton symport (3 H), periplasmatic (SUCCt2_3pp)
   3 H+ [periplasm] + Succinate [periplasm] => 3 H+ [cytosol] + Succinate [cytosol]

113. Succinate diffusion extracellular to periplasm (SUCCtex)
   Succinate [extracellular space] <=> Succinate [periplasm]

114. Chloride diffusion extracellular to periplasm (CLtex)
   Chloride [extracellular space] <=> Chloride [periplasm]

115. Major Facilitator(MFS) TCDB:2.A.1.14.6, periplasmatic (r2137pp)
   Chloride [periplasm] <=> Chloride [cytosol]

116. carbon dioxide diffusion extracellular to periplasm (CO2tex)
   CO2 [extracellular space] <=> CO2 [periplasm]

117. CO2 Transporter via Diffusion, periplasmatic (CO2tpp)
   CO2 [periplasm] <=> CO2 [cytosol]

118. Co2+ diffusion extracellular to periplasm (COBALT2tex)
   Co2+ [extracellular space] <=> Co2+ [periplasm]

119. cobalt transport in/out via permease (no H+), periplasmatic (COBALTt5pp)
   Co2+ [cytosol] <=> Co2+ [periplasm]

120. L-Carnitine diffusion extracellular to periplasm (CRNtex)
   L-Carnitine [extracellular space] <=> L-Carnitine [periplasm]

121. Carnitine/butyrobetaine antiporter, periplasmatic (CRNt7pp)
   L-Carnitine [periplasm] + gamma-butyrobetaine [cytosol] <=> L-Carnitine [cytosol] + gamma-butyrobetaine [periplasm]

122. gamma-butyrobetaine diffusion extracellular to periplasm (GBBTNtex)
   gamma-butyrobetaine [extracellular space] <=> gamma-butyrobetaine [periplasm]

123. cytosine diffusion extracellular to periplasm (CSNtex)
   cytosine [extracellular space] <=> cytosine [periplasm]

124. cytosine transport in via proton symport, periplasmatic (CSNt2pp)
   cytosine [periplasm] + H+ [periplasm] => cytosine [cytosol] + H+ [cytosol]

125. crotonobetaine diffusion extracellular to periplasm (CTBTtex)
   crotonobetaine [extracellular space] <=> crotonobetaine [periplasm]

126. Crotonobetaine transport, periplasmatic (CTBTtpp)
   crotonobetaine [cytosol] => crotonobetaine [periplasm]

127. Cu2+ diffusion extracellular to periplasm (CU2tex)
   Cu2+ [extracellular space] <=> Cu2+ [periplasm]

128. Copper transport via ABC system, periplasmatic (Cuabcpp)
   ATP [cytosol] + Cu2+ [periplasm] + H2O [cytosol] => ADP [cytosol] + Cu2+ [cytosol] + H+ [cytosol] + phosphate [cytosol]

129. Copper export via ATPase, periplasmatic (Cut1pp)
   ATP [cytosol] + Cu2+ [cytosol] + H2O [cytosol] => ADP [cytosol] + Cu2+ [periplasm] + H+ [cytosol] + phosphate [cytosol]

130. L-cysteine diffusion extracellular to periplasm (CYS_Ltex)
   L-cysteine [extracellular space] <=> L-cysteine [periplasm]

131. L-cysteine reversible transport via proton symport, periplasmatic (CYSt2rpp)
   L-cysteine [periplasm] + H+ [periplasm] <=> L-cysteine [cytosol] + H+ [cytosol]

132. Clonazepam diffusion extracellular to periplasm (CZPtex)
   Clonazepam [extracellular space] <=> Clonazepam [periplasm]

133. deoxycholic acid diffusion extracellular to periplasm (DCHACtex)
   deoxycholic acid [extracellular space] <=> deoxycholic acid [periplasm]

134. Gemcitabine diffusion extracellular to periplasm (DFDCYTDtex)
   Gemcitabine [extracellular space] <=> Gemcitabine [periplasm]

135. Cytidine Deaminase (Gemcitabine), periplasmatic (DFDCYTDDepp)
   Gemcitabine + H2O + H+ => 2,2-Difluorodeoxyuridine + Ammonium  (periplasm)

136. 2,2-Difluorodeoxyuridine diffusion extracellular to periplasm (DFDURItex)
   2,2-Difluorodeoxyuridine [extracellular space] <=> 2,2-Difluorodeoxyuridine [periplasm]

137. glycochenodeoxycholate diffusion extracellular to periplasm (DGCHOLtex)
   glycochenodeoxycholate [extracellular space] <=> glycochenodeoxycholate [periplasm]

138. Dimethyl sulfoxide diffusion extracellular to periplasm (DMSOtex)
   Dimethyl sulfoxide [extracellular space] <=> Dimethyl sulfoxide [periplasm]

139. Dimethyl sulfide diffusion extracellular to periplasm (DMStex)
   Dimethyl sulfide [extracellular space] <=> Dimethyl sulfide [periplasm]

140. 2-deoxy-D-ribose diffusion extracellular to periplasm (DRIBtex)
   2-deoxy-D-ribose [extracellular space] <=> 2-deoxy-D-ribose [periplasm]

141. Deoxyribose transport via ABC system, periplasmatic (DRIBabcpp)
   ATP [cytosol] + 2-deoxy-D-ribose [periplasm] + H2O [cytosol] => ADP [cytosol] + 2-deoxy-D-ribose [cytosol] + H+ [cytosol] + phosphate [cytosol]

142. etha[c] diffusion extracellular to periplasm (ETHAtex)
   Ethanolamine [extracellular space] <=> Ethanolamine [periplasm]

143. Ethanolamine transport in via proton symport, periplasmatic (ETHAt2pp)
   Ethanolamine [periplasm] + H+ [periplasm] => Ethanolamine [cytosol] + H+ [cytosol]

144. ethanol diffusion extracellular to periplasm (ETOHtex)
   Ethanol [extracellular space] <=> Ethanol [periplasm]

145. ethanol reversible transport via proton symport, periplasmatic (ETOHt2rpp)
   Ethanol [periplasm] + H+ [periplasm] <=> Ethanol [cytosol] + H+ [cytosol]

146. 5-Fluorocytosine diffusion extracellular to periplasm (FCSNtex)
   5-Fluorocytosine [extracellular space] <=> 5-Fluorocytosine [periplasm]

147. 5-fluorocytosine transport via Faciliated Diffusion, periplasmatic (FCSNtpp)
   5-Fluorocytosine [periplasm] <=> 5-Fluorocytosine [cytosol]

148. Fe2+ diffusion extracellular to periplasm (FE2tex)
   Fe2+ [extracellular space] <=> Fe2+ [periplasm]

149. iron (II) transport via ABC system, periplasmatic (FE2abcpp)
   ATP [cytosol] + Fe2+ [periplasm] + H2O [cytosol] => ADP [cytosol] + Fe2+ [cytosol] + H+ [cytosol] + phosphate [cytosol]

150. Fe3+ diffusion extracellular to periplasm (FE3tex)
   Fe3+ [extracellular space] <=> Fe3+ [periplasm]

151. iron (III) transport via ABC system, periplasmatic (FE3abcpp), EC 3.6.3.30
   ATP [cytosol] + Fe3+ [periplasm] + H2O [cytosol] => ADP [cytosol] + Fe3+ [cytosol] + H+ [cytosol] + phosphate [cytosol]

152. Ferrichrome diffusion extracellular to periplasm (FECRMtex)
   Ferrichrome [extracellular space] <=> Ferrichrome [periplasm]

153. Ferrichrome transport via ABC module, periplasmatic (FECRMabcpp), EC 3.6.3.34
   ATP [cytosol] + Ferrichrome [periplasm] + H2O [cytosol] => ADP [cytosol] + Ferrichrome [cytosol] + H+ [cytosol] + phosphate [cytosol]

154. Formate diffusion extracellular to periplasm (FORtex)
   Formate [extracellular space] <=> Formate [periplasm]

155. formate transport in via proton symport, periplasmatic (FORt2rpp)
   Formate [periplasm] + H+ [periplasm] <=> Formate [cytosol] + H+ [cytosol]

156. D-Fructose diffusion extracellular to periplasm (FRUtex)
   D-Fructose [extracellular space] <=> D-Fructose [periplasm]

157. D-fructose transport via PEP:Pyr PTS, periplasmatic (FRUptspp)
   D-Fructose [periplasm] + Phosphoenolpyruvate [cytosol] => D-Fructose 1-phosphate [cytosol] + Pyruvate [cytosol]

158. L-Fucose 1-phosphate diffusion extracellular to periplasm (FUC1P_Ltex)
   L-Fucose 1-phosphate [extracellular space] <=> L-Fucose 1-phosphate [periplasm]

159. Fucose 1-phosphate transport via phosphate antiport, periplasmatic (F1PPtpp)
   L-Fucose 1-phosphate [periplasm] + 2 phosphate [cytosol] <=> L-Fucose 1-phosphate [cytosol] + 2 phosphate [periplasm]

160. L-fucose diffusion extracellular to periplasm (FUC_Ltex)
   L-fucose [extracellular space] <=> L-fucose [periplasm]

161. L-fucose transport via proton symport (2 per proton), periplasmatic (FUCt2_1pp)
   2 L-fucose [periplasm] + H+ [periplasm] <=> 2 L-fucose [cytosol] + H+ [cytosol]

162. Fumarate diffusion extracellular to periplasm (FUMtex)
   Fumarate [extracellular space] <=> Fumarate [periplasm]

163. Fumarate transport via proton symport (2 H), periplasmatic (FUMt2_2pp)
   Fumarate [periplasm] + 2 H+ [periplasm] => Fumarate [cytosol] + 2 H+ [cytosol]

164. fumarate reversible transport via symport, periplasmatic (FUMt2rpp)
   Fumarate [periplasm] + H+ [periplasm] <=> Fumarate [cytosol] + H+ [cytosol]

165. D-Glucose 6-phosphate diffusion extracellular to periplasm (G6Ptex)
   D-Glucose 6-phosphate [extracellular space] <=> D-Glucose 6-phosphate [periplasm]

166. Glucose-6-phosphate transport via phosphate antiport, periplasmatic (G6Pt6_2pp)
   D-Glucose 6-phosphate [periplasm] + 2 phosphate [cytosol] => D-Glucose 6-phosphate [cytosol] + 2 phosphate [periplasm]

167. D-Galactonate diffusion extracellular to periplasm (GALCTN_Dtex)
   D-Galactonate [extracellular space] <=> D-Galactonate [periplasm]

168. D-galactonate transport via proton symport, reversible, periplasmatic (GALCTNt2rpp)
   D-Galactonate [periplasm] + H+ [periplasm] <=> D-Galactonate [cytosol] + H+ [cytosol]

169. D-Galactarate diffusion extracellular to periplasm (GALCT_Dtex)
   D-Galactarate [extracellular space] <=> D-Galactarate [periplasm]

170. galactarate transport in via proton symport, periplasmatic (GALACtpp)
   D-Galactarate [periplasm] + H+ [periplasm] <=> D-Galactarate [cytosol] + H+ [cytosol]

171. galactitol diffusion extracellular to periplasm (GALTtex)
   galactitol [extracellular space] <=> galactitol [periplasm]

172. Galactitol transport via PEP:Pyr PTS, periplasmatic (GALTptspp)
   galactitol [periplasm] + Phosphoenolpyruvate [cytosol] => Galactitol 1-phosphate [cytosol] + Pyruvate [cytosol]

173. galacturonate transport in via proton symport, periplasmatic (GALURt2rpp)
   D-Galacturonate [cytosol] + H+ [cytosol] <=> D-Galacturonate [periplasm] + H+ [periplasm]

174. D-Galacturonate diffusion extracellular to periplasm (GALURtex)
   D-Galacturonate [extracellular space] <=> D-Galacturonate [periplasm]

175. D-Galactose diffusion extracellular to periplasm (GALtex)
   D-Galactose [extracellular space] <=> D-Galactose [periplasm]

176. D-galactose transport via ABC system, periplasmatic (GALabcpp), EC 3.6.3.17
   ATP [cytosol] + D-Galactose [periplasm] + H2O [cytosol] => ADP [cytosol] + D-Galactose [cytosol] + H+ [cytosol] + phosphate [cytosol]

177. D-Galactose Transport via Proton Symport, periplasmatic (GALt2_2pp)
   D-Galactose [periplasm] + 2 H+ [periplasm] <=> D-Galactose [cytosol] + 2 H+ [cytosol]

178. D-Glucosamine diffusion extracellular to periplasm (GAMtex)
   D-Glucosamine [extracellular space] <=> D-Glucosamine [periplasm]

179. D-glucosamine transport via PEP:Pyr PTS, periplasmatic (GAMptspp)
   D-Glucosamine [periplasm] + Phosphoenolpyruvate [cytosol] => D-Glucosamine 6-phosphate [cytosol] + Pyruvate [cytosol]

180. glucosamine transport (proton symport), periplasmatic (GAMt2rpp)
   D-Glucosamine [periplasm] + H+ [periplasm] <=> D-Glucosamine [cytosol] + H+ [cytosol]

181. gamma-butyrobetaine transport, periplasmatic (GBBTNtpp)
   gamma-butyrobetaine [cytosol] => gamma-butyrobetaine [periplasm]

182. glycolaldehyde diffusion extracellular to periplasm (GCALDtex)
   glycolaldehyde [extracellular space] <=> glycolaldehyde [periplasm]

183. Glycoaldehydye reversible transport, periplasmatic (GCALDtpp)
   glycolaldehyde [periplasm] <=> glycolaldehyde [cytosol]

184. Glycocholate diffusion extracellular to periplasm (GCHOLAtex)
   glycocholate [extracellular space] <=> glycocholate [periplasm]

185. D-gluconate diffusion extracellular to periplasm (GLCNtex)
   D-gluconate [extracellular space] <=> D-gluconate [periplasm]

186. D-gluconate transport via proton symport, reversible, periplasmatic (GLCNt2rpp)
   D-gluconate [periplasm] + H+ [periplasm] <=> D-gluconate [cytosol] + H+ [cytosol]

187. D-glucarate(2-) diffusion extracellular to periplasm (GLCRtex)
   D-glucarate(2-) [extracellular space] <=> D-glucarate(2-) [periplasm]

188. glucarate transport in via proton symport, periplasmatic (GLCRt2pp)
   D-glucarate(2-) [periplasm] + H+ [periplasm] <=> D-glucarate(2-) [cytosol] + H+ [cytosol]

189. D-glucuronate diffusion extracellular to periplasm (GLCURtex)
   D-glucuronate [extracellular space] <=> D-glucuronate [periplasm]

190. glucuronate transport in via proton symport, periplasmatic (GLCURt2rpp)
   D-glucuronate [periplasm] + H+ [periplasm] <=> D-glucuronate [cytosol] + H+ [cytosol]

191. D-glucose diffusion extracellular to periplasm (GLC_Dtex)
   D-glucose [extracellular space] <=> D-glucose [periplasm]

192. D-glucose transport via ABC system, periplasmatic (GLCabcpp), EC 3.6.3.17
   ATP [cytosol] + D-glucose [periplasm] + H2O [cytosol] => ADP [cytosol] + D-glucose [cytosol] + H+ [cytosol] + phosphate [cytosol]

193. D-glucose transport via PEP:Pyr PTS, periplasmatic (GLCptspp)
   D-glucose [periplasm] + Phosphoenolpyruvate [cytosol] => D-Glucose 6-phosphate [cytosol] + Pyruvate [cytosol]

194. D-glucose transport in via proton symport, periplasmatic (GLCt2pp)
   D-glucose [periplasm] + H+ [periplasm] => D-glucose [cytosol] + H+ [cytosol]

195. L-glutamine diffusion extracellular to periplasm (GLN_Ltex)
   L-glutamine [extracellular space] <=> L-glutamine [periplasm]

196. L-glutamine transport via ABC system, periplasmatic (GLNabcpp), EC 3.6.3.21
   ATP [cytosol] + L-glutamine [periplasm] + H2O [cytosol] => ADP [cytosol] + L-glutamine [cytosol] + H+ [cytosol] + phosphate [cytosol]

197. L-glutamate diffusion extracellular to periplasm (GLU_Ltex)
   L-glutamate [extracellular space] <=> L-glutamate [periplasm]

198. L-glutamate transport via ABC system, periplasmatic (GLUabcpp), EC 3.6.3.21
   ATP [cytosol] + L-glutamate [periplasm] + H2O [cytosol] => ADP [cytosol] + L-glutamate [cytosol] + H+ [cytosol] + phosphate [cytosol]

199. L-glutamate transport via proton symport, reversible, periplasmatic (GLUt2rpp)
   L-glutamate [periplasm] + H+ [periplasm] <=> L-glutamate [cytosol] + H+ [cytosol]

200. Major Facilitator (Mfs) Tcdb:2.A.18.6.3, periplasmatic (r1144pp)
   L-glutamate [periplasm] + Sodium [periplasm] => L-glutamate [cytosol] + Sodium [cytosol]

201. Glycyl-L-asparagine diffusion extracellular to periplasm (GLYASNtex)
   Glycyl-L-asparagine [extracellular space] <=> Glycyl-L-asparagine [periplasm]

202. Glycyl-L-asparagine transport via ABC system, periplasmatic (GLYASNabcpp)
   ATP [cytosol] + Glycyl-L-asparagine [periplasm] + H2O [cytosol] => ADP [cytosol] + Glycyl-L-asparagine [cytosol] + H+ [cytosol] + phosphate [cytosol]

203. Glycyl-L-aspartate diffusion extracellular to periplasm (GLYASPtex)
   Glycyl-L-aspartate [extracellular space] <=> Glycyl-L-aspartate [periplasm]

204. Glycyl-L-aspartate transport via ABC system, periplasmatic (GLYASPabcpp)
   ATP [cytosol] + Glycyl-L-aspartate [periplasm] + H2O [cytosol] => ADP [cytosol] + Glycyl-L-aspartate [cytosol] + H+ [cytosol] + phosphate [cytosol]

205. glycine betaine diffusion extracellular to periplasm (GLYBtex)
   glycine betaine [extracellular space] <=> glycine betaine [periplasm]

206. Glycine betaine transport via ABC system, periplasmatic (GLYBabcpp)
   ATP [cytosol] + glycine betaine [periplasm] + H2O [cytosol] => ADP [cytosol] + glycine betaine [cytosol] + H+ [cytosol] + phosphate [cytosol]

207. Glycerol 3-phosphate diffusion extracellular to periplasm (GLYC3Ptex)
   Glycerol 3-phosphate [extracellular space] <=> Glycerol 3-phosphate [periplasm]